One subsystem of Path2Models BMID000000140249, a genome-scale metabolic model of Granulicella mallensis (strain ATCC BAA-1857 / DSM 23137 / MP5ACTX8): 10 reactions and 16 genes.
The model assigns no subsystems; reactions are grouped by the KEGG pathway of their KEGG reaction, so a group may be only a fragment of its pathway. Arrows are two-way because the pipeline did not curate directions.

1. 5,10-Methylenetetrahydrofolate:glycine hydroxymethyltransferase, EC 2.1.2.1
   (6R)-5,10-methylenetetrahydrofolate + H2O + glycine ⇌ L-serine + (6S)-5,6,7,8-tetrahydrofolate  (intracellular)
   Genes: AciX8_4431 or AciX8_0989

2. (5-Glutamyl)-peptide:amino-acid 5-glutamyltransferase, EC 2.3.2.2
   H2O + gamma-Glutamyl-beta-cyanoalanine ⇌ H(+) + 3-cyano-L-alaninate + L-glutamate  (intracellular)
   Genes: AciX8_0051 or AciX8_2435

3. gamma-Glutamyl-beta-aminopropiononitrile amidohydrolase, EC 2.3.2.2
   H2O + gamma-glutamyl-beta-aminopropiononitrile ⇌ β-aminopropionitrile + L-glutamate  (intracellular)
   Genes: AciX8_0051 or AciX8_2435

4. RXN-5341.c, EC 3.2.1.21
   H2O + linamarin ⇌ beta-D-glucose + 2-hydroxy-2-methylpropanenitrile  (intracellular)
   Genes: AciX8_1615 or AciX8_1661 or AciX8_2399 or AciX8_2482 or AciX8_2502 or AciX8_2640 or AciX8_2642 or AciX8_2689 or AciX8_3608 or AciX8_3978 or AciX8_4841

5. RXN-9674.c, EC 3.2.1.21
   beta-D-glucose + (2R)-2-hydroxy-2-methylbutanenitrile ⇌ lotaustralin + H2O  (intracellular)
   Genes: AciX8_1615 or AciX8_1661 or AciX8_2399 or AciX8_2482 or AciX8_2502 or AciX8_2640 or AciX8_2642 or AciX8_2689 or AciX8_3608 or AciX8_3978 or AciX8_4841

6. RXN-9588.c, EC 3.2.1.-, 3.2.1.21
   H2O + dhurrin ⇌ beta-D-glucose + (S)-4-hydroxymandelonitrile  (intracellular)
   Genes: AciX8_1615 or AciX8_1661 or AciX8_2399 or AciX8_2482 or AciX8_2502 or AciX8_2640 or AciX8_2642 or AciX8_2689 or AciX8_3608 or AciX8_3978 or AciX8_4841

7. amygdalin beta-glucosidase, EC 3.2.1.117, 3.2.1.21
   H2O + (R)-amygdalin ⇌ (R)-prunasin + D-glucopyranose  (intracellular)
   Genes: AciX8_1615 or AciX8_1661 or AciX8_2399 or AciX8_2482 or AciX8_2502 or AciX8_2640 or AciX8_2642 or AciX8_2689 or AciX8_3608 or AciX8_3978 or AciX8_4841

8. (R)-Prunasin beta-D-glucohydrolase, EC 3.2.1.118, 3.2.1.21
   H2O + (R)-prunasin ⇌ mandelonitrile + D-glucopyranose  (intracellular)
   Genes: AciX8_1615 or AciX8_1661 or AciX8_2399 or AciX8_2482 or AciX8_2502 or AciX8_2640 or AciX8_2642 or AciX8_2689 or AciX8_3608 or AciX8_3978 or AciX8_4841

9. L-aspartate:ammonia ligase (AMP-forming), EC 6.3.1.1, 6.3.5.4
   H(+) + diphosphate(3-) + AMP + L-asparagine zwitterion ⇌ NH4(+) + ATP + L-aspartate(1-)  (intracellular)
   Genes: AciX8_1497

10. L-Asparagine amidohydrolase, EC 3.5.1.1, 3.5.1.38, 3.5.5.4
   NH4(+) + L-aspartate(1-) ⇌ L-asparagine zwitterion + H2O  (intracellular)
   Genes: AciX8_1497

Subsystem: Cyanoamino acid metabolism